KBase model GCF_000016765.1: Valine, leucine and isoleucine degradation
Organism: Rhizorhabdus wittichii RW1
25 reactions and 79 genes.
The model file names no subsystems; reactions are grouped by the subsystem or pathway that their identifiers have in BiGG, VMH, KEGG or MetaCyc, so a group may be only a fragment of its pathway.

1. Propanoyl-CoA:carbon-dioxide ligase (ADP-forming), EC 6.4.1.3
   ATP + Propionyl-CoA + H2CO3 → ADP + Phosphate + H+ + D-methylmalonyl-CoA  (cytosol)
   Genes: SWIT_RS14620 or SWIT_RS14645

2. Methylmalonyl-CoA epimerase, EC 5.1.99.1
   L-methylmalonyl-CoA ⇌ D-methylmalonyl-CoA  (cytosol)
   Genes: SWIT_RS14635 and SWIT_RS27255

3. (2S,3S)-3-hydroxy-2-methylbutanoyl-CoA:NAD+ oxidoreductase, EC 1.1.1.178, 1.1.1.35
   NAD + 2-methyl-3-hydroxy-butyryl-CoA ⇌ NADH + H+ + 2-Methylacetoacetyl-CoA  (cytosol)
   Genes: SWIT_RS14665 and SWIT_RS05140 and SWIT_RS18210 and SWIT_RS08950 and SWIT_RS10110 and SWIT_RS19175 and SWIT_RS08100 and SWIT_RS04215 and SWIT_RS15525 and SWIT_RS01610 and SWIT_RS01600

4. acetyl-CoA:propanoyl-CoA 2-C-acetyltransferase, EC 2.3.1.16, 2.3.1.9
   Acetyl-CoA + Propionyl-CoA ⇌ CoA + 2-Methylacetoacetyl-CoA  (cytosol)
   Genes: SWIT_RS10105 and SWIT_RS18355 and SWIT_RS01725 and SWIT_RS25730 and SWIT_RS05125 and SWIT_RS18215 and SWIT_RS08945 and SWIT_RS18330 and SWIT_RS19170 and SWIT_RS18385 and SWIT_RS07750 and SWIT_RS09370 and SWIT_RS14640

5. 2-methylpropanoyl-CoA:enzyme N6-(dihydrolipoyl)lysine S-(2-methylpropanoyl)transferase, EC 2.3.1.168
   Dihydrolipoamide + Isobutyryl-CoA ⇌ CoA + S-(2-Methylpropionyl)-dihydrolipoamide  (cytosol)
   Genes: SWIT_RS03975 and SWIT_RS10820 and SWIT_RS05285 and SWIT_RS03880

6. rxn07431, EC 1.2.4.4
   Lipoamide + 2-Methyl-1-hydroxypropyl-TPP ⇌ TPP + S-(2-Methylpropionyl)-dihydrolipoamide  (cytosol)
   Genes: SWIT_RS03985 and SWIT_RS05290 and SWIT_RS05295 and SWIT_RS03980 and SWIT_RS10825 and SWIT_RS03885 and SWIT_RS19625 and SWIT_RS10830

7. rxn07434, EC 1.2.4.4
   TPP + H+ + 3MOP → CO2 + 2-Methyl-1-hydroxybutyl-TPP  (cytosol)
   Genes: SWIT_RS05290 and SWIT_RS10830 and SWIT_RS05295 and SWIT_RS03980 and SWIT_RS10825 and SWIT_RS03885 and SWIT_RS19625 and SWIT_RS03985

8. rxn07435, EC 1.2.4.4
   Lipoamide + 2-Methyl-1-hydroxybutyl-TPP ⇌ TPP + S-(2-Methylbutanoyl)-dihydrolipoamide-E  (cytosol)
   Genes: SWIT_RS05290 and SWIT_RS10830 and SWIT_RS05295 and SWIT_RS03980 and SWIT_RS10825 and SWIT_RS03885 and SWIT_RS19625 and SWIT_RS03985

9. rxn07433, EC 1.2.4.4
   Lipoamide + 3-Methyl-1-hydroxybutyl-TPP ⇌ TPP + S-(3-Methylbutanoyl)-dihydrolipoamide-E  (cytosol)
   Genes: SWIT_RS03985 and SWIT_RS05290 and SWIT_RS05295 and SWIT_RS03980 and SWIT_RS10825 and SWIT_RS03885 and SWIT_RS19625 and SWIT_RS10830

10. rxn07430, EC 1.2.4.4
   TPP + H+ + 3-Methyl-2-oxobutanoate → CO2 + 2-Methyl-1-hydroxypropyl-TPP  (cytosol)
   Genes: SWIT_RS10830 and SWIT_RS05290 and SWIT_RS05295 and SWIT_RS03980 and SWIT_RS10825 and SWIT_RS03885 and SWIT_RS19625 and SWIT_RS03985

11. rxn07432, EC 1.2.4.4
   TPP + H+ + 4MOP → CO2 + 3-Methyl-1-hydroxybutyl-TPP  (cytosol)
   Genes: SWIT_RS10830 and SWIT_RS05290 and SWIT_RS05295 and SWIT_RS03980 and SWIT_RS10825 and SWIT_RS03885 and SWIT_RS19625 and SWIT_RS03985

12. 3-methylbutanoyl-CoA:enzyme N6-(dihydrolipoyl)lysine S-(3-methylbutanoyl)transferase, EC 2.3.1.168
   Dihydrolipoamide + Isovaleryl-CoA ⇌ CoA + S-(3-Methylbutanoyl)-dihydrolipoamide-E  (cytosol)
   Genes: SWIT_RS03975 and SWIT_RS10820 and SWIT_RS05285 and SWIT_RS03880

13. (S)-2-methylbutanoyl-CoA:enzyme N6-(dihydrolipoyl)lysine S-(2-methylbutanoyl)transferase, EC 2.3.1.168
   Dihydrolipoamide + 2-Methylbutyryl-CoA ⇌ CoA + S-(2-Methylbutanoyl)-dihydrolipoamide-E  (cytosol)
   Genes: SWIT_RS03975 and SWIT_RS10820 and SWIT_RS05285 and SWIT_RS03880

14. L-Isoleucine:2-oxoglutarate aminotransferase, EC 2.6.1.42
   2-Oxoglutarate + L-Isoleucine ⇌ L-Glutamate + 3MOP  (cytosol)
   Genes: SWIT_RS20630 and SWIT_RS03965

15. L-Valine:2-oxoglutarate aminotransferase, EC 2.6.1.42, 2.6.1.6
   2-Oxoglutarate + L-Valine ⇌ L-Glutamate + 3-Methyl-2-oxobutanoate  (cytosol)
   Genes: SWIT_RS20630 and SWIT_RS03965

16. L-Leucine:2-oxoglutarate aminotransferase, EC 2.6.1.42, 2.6.1.6, 2.6.1.67
   2-Oxoglutarate + L-Leucine ⇌ L-Glutamate + 4MOP  (cytosol)
   Genes: SWIT_RS20630 and SWIT_RS03965

17. L-leucine:NAD+ oxidoreductase(deaminating), EC 1.4.1.9
   H2O + NAD + L-Leucine ⇌ NADH + NH3 + H+ + 4MOP  (cytosol)
   Genes: SWIT_RS20145

18. L-Valine:NAD+ oxidoreductase(deaminating), EC 1.4.1.-, 1.4.1.23, 1.4.1.9
   H2O + NAD + L-Valine ⇌ NADH + NH3 + H+ + 3-Methyl-2-oxobutanoate  (cytosol)
   Genes: SWIT_RS20145

19. (S)-3-Hydroxyisobutyryl-CoA hydro-lyase, EC 4.2.1.17
   H2O + Methacrylyl-CoA ⇌ (S)-3-Hydroxyisobutyryl-CoA  (cytosol)
   Genes: SWIT_RS27240 or (SWIT_RS09105 and SWIT_RS09945 and SWIT_RS04200 and SWIT_RS03300 and SWIT_RS23430 and SWIT_RS08645 and SWIT_RS01610 and SWIT_RS08955 and SWIT_RS01495 and SWIT_RS05185 and SWIT_RS01450 and SWIT_RS10440 and SWIT_RS04215 and SWIT_RS10210 and SWIT_RS09295 and SWIT_RS18205 and SWIT_RS11535 and SWIT_RS01925 and SWIT_RS10445 and SWIT_RS09625 and SWIT_RS09325 and SWIT_RS01705 and SWIT_RS01840 and SWIT_RS16520 and SWIT_RS01720 and SWIT_RS10265 and SWIT_RS05255 and SWIT_RS01605 and SWIT_RS10060 and SWIT_RS09250)

20. (S)-3-Hydroxyisobutyryl-CoA hydrolase, EC 3.1.2.4
   H2O + (S)-3-Hydroxyisobutyryl-CoA → CoA + H+ + 3-Hydroxyisobutyrate  (cytosol)
   Genes: SWIT_RS03305

21. (2S,3S)-3-Hydroxy-2-methylbutanoyl-CoA hydro-liase, EC 4.2.1.17
   2-methyl-3-hydroxy-butyryl-CoA ⇌ H2O + Tiglyl-CoA  (cytosol)
   Genes: (SWIT_RS09105 and SWIT_RS09945 and SWIT_RS04200 and SWIT_RS03300 and SWIT_RS23430 and SWIT_RS08645 and SWIT_RS01610 and SWIT_RS08955 and SWIT_RS01495 and SWIT_RS05185 and SWIT_RS01450 and SWIT_RS10440 and SWIT_RS04215 and SWIT_RS10210 and SWIT_RS09295 and SWIT_RS18205 and SWIT_RS11535 and SWIT_RS01925 and SWIT_RS10445 and SWIT_RS09625 and SWIT_RS09325 and SWIT_RS01840 and SWIT_RS01705 and SWIT_RS16520 and SWIT_RS01720 and SWIT_RS10265 and SWIT_RS05255 and SWIT_RS01605 and SWIT_RS10060 and SWIT_RS09250) or SWIT_RS19175

22. Branched-chain acyl-CoA dehydrogenase, EC 1.3.99.12
   FADH2 + Tiglyl-CoA → FAD + H+ + 2-Methylbutyryl-CoA  (cytosol)
   Genes: SWIT_RS03310 or SWIT_RS08745

23. 3-Methylbutanoyl-CoA:(acceptor) 2,3-oxidoreductase, EC 1.3.8.4, 1.3.99.10, 1.3.99.3
   FADH2 + Dimethylacryloyl-CoA → FAD + H+ + Isovaleryl-CoA  (cytosol)
   Genes: SWIT_RS10910

24. (R)-Methylmalonyl-CoA CoA-carbonylmutase, EC 5.4.99.2
   L-methylmalonyl-CoA ⇌ Succinyl-CoA  (cytosol)
   Genes: SWIT_RS14630

25. 3-Methylcrotonoyl-CoA:carbon-dioxide ligase (ADP-forming), EC 6.4.1.4
   ATP + H2CO3 + Dimethylacryloyl-CoA ⇌ ADP + Phosphate + H+ + 3-Methylglutaconyl-CoA  (cytosol)
   Genes: SWIT_RS10920 or SWIT_RS10915

Genes: SWIT_RS03985, SWIT_RS05290, SWIT_RS05295, SWIT_RS03980, SWIT_RS10825, SWIT_RS03885, SWIT_RS19625, SWIT_RS10830, SWIT_RS03305, SWIT_RS03310, SWIT_RS08745, SWIT_RS14620, SWIT_RS14645, SWIT_RS14665, SWIT_RS05140, SWIT_RS18210, SWIT_RS08950, SWIT_RS10110, SWIT_RS19175, SWIT_RS08100, SWIT_RS04215, SWIT_RS15525, SWIT_RS01610, SWIT_RS01600, SWIT_RS03975, SWIT_RS10820, SWIT_RS05285, SWIT_RS03880, SWIT_RS20630, SWIT_RS03965, SWIT_RS20145, SWIT_RS27240, SWIT_RS09105, SWIT_RS09945, SWIT_RS04200, SWIT_RS03300, SWIT_RS23430, SWIT_RS08645, SWIT_RS08955, SWIT_RS01495, SWIT_RS05185, SWIT_RS01450, SWIT_RS10440, SWIT_RS10210, SWIT_RS09295, SWIT_RS18205, SWIT_RS11535, SWIT_RS01925, SWIT_RS10445, SWIT_RS09625, SWIT_RS09325, SWIT_RS01705, SWIT_RS01840, SWIT_RS16520, SWIT_RS01720, SWIT_RS10265, SWIT_RS05255, SWIT_RS01605, SWIT_RS10060, SWIT_RS09250, SWIT_RS14635, SWIT_RS27255, SWIT_RS10910, SWIT_RS14630, SWIT_RS10920, SWIT_RS10915, SWIT_RS10105, SWIT_RS18355, SWIT_RS01725, SWIT_RS25730, SWIT_RS05125, SWIT_RS18215, SWIT_RS08945, SWIT_RS18330, SWIT_RS19170, SWIT_RS18385, SWIT_RS07750, SWIT_RS09370, SWIT_RS14640